Cardiolipin Biosynthesis CL(14:0/15:0/18:2(9Z,11Z)/22:0) (SMP0199424, PW201117)

Organism: Homo sapiens
Category: Metabolic

Summary
Cardiolipin (CL) is an important component of the inner mitochondrial membrane where it constitutes about 20% of the total lipid composition. It is essential for the optimal function of numerous enzymes that are involved in mitochondrial energy metabolism (Wikipedia). Cardiolipin biosynthesis occurs mainly in the mitochondria, but there also exists an alternative synthesis route for CDP-diacylglycerol that takes place in the endoplasmic reticulum. This second route may supplement this pathway. All membrane-localized enzymes are coloured dark green in the image. First, dihydroxyacetone phosphate (or glycerone phosphate) from glycolysis is used by the cytosolic enzyme glycerol-3-phosphate dehydrogenase [NAD(+)] to synthesize sn-glycerol 3-phosphate. Second, the mitochondrial outer membrane enzyme glycerol-3-phosphate acyltransferase esterifies an acyl-group to the sn-1 position of sn-glycerol 3-phosphate to form 1-acyl-sn-glycerol 3-phosphate (lysophosphatidic acid or LPA). Third, the enzyme 1-acyl-sn-glycerol-3-phosphate acyltransferase converts LPA into phosphatidic acid (PA or 1,2-diacyl-sn-glycerol 3-phosphate) by esterifying an acyl-group to the sn-2 position of the glycerol backbone. PA is then transferred to the inner mitochondrial membrane to continue cardiolipin synthesis. Fourth, magnesium-dependent phosphatidate cytidylyltransferase catalyzes the conversion of PA into CDP-diacylglycerol. Fifth, CDP-diacylglycerol--glycerol-3-phosphate 3-phosphatidyltransferase synthesizes phosphatidylglycerophosphate (PGP). Sixth, phosphatidylglycerophosphatase and protein-tyrosine phosphatase dephosphorylates PGP to form phosphatidylglycerol (PG). Last, cardiolipin synthase catalyzes the synthesis of cardiolipin by transferring a phosphatidyl group from a second CDP-diacylglycerol to PG. It requires a divalent metal cation cofactor.

References
PMID 16678169, PMID 21173190, PMID 22409430, PMID 18238778, PMID 16460752, PMID 24549054, PMID 7772607, PMID 14702039, PMID 17974005